A KEGG organism pathway
Organism: Leptolyngbya sp. PCC 7376 (Prokaryotes > Bacteria > Cyanobacteriota > Picosynechococcus)
Genes are placed on KEGG's reference pathway by orthology. The organism may not use every step.

Reaction sequence 1 (genes listed for only part of it):
Step 1: Pyruvate => (R)-2-Methylmalate. Reaction R07399. No gene is listed for this step.
Step 2: (R)-2-Methylmalate <=> 2-Methylmaleate. (R)-2-Methylmalate <=> 2-Methylmaleate + H2O (R03896, EC 4.2.1.35). Catalysed by 3-isopropylmalate/(R)-2-methylmalate dehydratase large subunit: Lepto7376_3238; 3-isopropylmalate/(R)-2-methylmalate dehydratase small subunit: Lepto7376_1672.
Step 3: 2-Methylmaleate <=> D-erythro-3-Methylmalate. 2-Methylmaleate + H2O <=> D-erythro-3-Methylmalate (R03898, EC 4.2.1.35). Catalysed by 3-isopropylmalate/(R)-2-methylmalate dehydratase large subunit: Lepto7376_3238; 3-isopropylmalate/(R)-2-methylmalate dehydratase small subunit: Lepto7376_1672.
Step 4: D-erythro-3-Methylmalate <=> 2-Oxobutanoate. 2-Oxobutanoate + CO2 + NADH + H+ <=> D-erythro-3-Methylmalate + NAD+ (R00994, EC 1.1.1.85). Catalysed by 3-isopropylmalate dehydrogenase: Lepto7376_0807.

Further reactions:
  Pyruvate => (S)-2-Acetolactate. (S)-2-Acetolactate + CO2 <=> 2 Pyruvate (R00226, EC 2.2.1.6). Catalysed by acetolactate synthase I/II/III large subunit: Lepto7376_1462, Lepto7376_1774; acetolactate synthase I/III small subunit: Lepto7376_2398.
  Itaconate <=> Itaconyl-CoA. ATP + Itaconate + CoA <=> ADP + Orthophosphate + Itaconyl-CoA (R02404, EC 6.2.1.5). Catalysed by succinyl-CoA synthetase alpha subunit: Lepto7376_1269; succinyl-CoA synthetase beta subunit: Lepto7376_1270.

This pathway is C5-Branched dibasic acid metabolism - Leptolyngbya sp. PCC 7376.
KEGG pathway lep00660
Class: Metabolism > Carbohydrate metabolism
